Path2Models BMID000000140244: Novobiocin biosynthesis
Organism: Rhodobacter sphaeroides (strain KD131 / KCTC 12085)
2 reactions and 6 genes.
The model assigns no subsystems; reactions are grouped by the KEGG pathway of their KEGG reaction, so a group may be only a fragment of its pathway. Arrows are two-way because the pipeline did not curate directions.

1. L-tyrosine:2-oxoglutarate aminotransferase (MNXR32524_i), EC 2.6.1.1, 2.6.1.5, 2.6.1.57, 2.6.1.9
   2-oxoglutarate + L-tyrosine zwitterion <-> 3-(4-hydroxyphenyl)pyruvate + L-glutamate  (intracellular)
   Genes: RSKD131_2126 or RSKD131_3605 or RSKD131_0286 or RSKD131_0607 or RSKD131_2257

2. Prephenate:NAD+ oxidoreductase(decarboxylating) (MNXR4402_i), EC 1.3.1.12, 1.3.1.43, 1.3.1.52
   prephenate + NAD(+) <-> NADH(2-) + CO(2) + 3-(4-hydroxyphenyl)pyruvate  (intracellular)
   Genes: RSKD131_0608